Cofactor and Prosthetic Group Biosynthesis in an organism or community that the file does not name
Subsystem of SRR9220350.asm1 (Gibbons-Lab/2021_microbiome_course_data), a genome-scale metabolic model of an organism or community that the file does not name. It holds 160 reactions and 180 genes.
The model file names no subsystems; reactions are grouped by the subsystem or pathway that their identifiers have in BiGG, VMH, KEGG or MetaCyc, so a group may be only a fragment of its pathway.

1. P-aminobenzoyl-glutamate hydrolase
   4-aminobenzoyl-glutamate + H2O ⇌ 4-Aminobenzoate + L-Glutamate  (cytosol)
   Genes: k141_198_13 and k141_198_14

2. Dihydropteroate synthase, EC 2.5.1.15
   4-Aminobenzoate + 6-hydroxymethyl-dihydropterin pyrophosphate → Dihydropteroate + Diphosphate  (cytosol)
   Genes: k141_53_40
   Rhea 19949, 19950; KEGG R03067; MetaNetX MNXR140085

3. Dihydrofolate synthase, EC 6.3.2.12, 6.3.2.17
   ATP + Dihydropteroate + L-Glutamate → ADP + 7,8-Dihydrofolate + H+ + Phosphate  (cytosol)
   Genes: k141_51_46
   Rhea 23584, 23585; KEGG R02237; MetaNetX MNXR140043

4. Dihydrofolate reductase, EC 1.5.1.3
   7,8-Dihydrofolate + H+ + Nicotinamide adenine dinucleotide phosphate - reduced ⇌ Nicotinamide adenine dinucleotide phosphate + 5,6,7,8-Tetrahydrofolate  (cytosol)
   Genes: k141_230_47 or k141_34_9 or k141_35_88 or k141_37_3 or k141_53_40
   Rhea 15009, 15010; KEGG R00939; MetaNetX MNXR97401

5. Gamma-glutamylcysteine synthetase, EC 6.3.2.2
   ATP + L-Cysteine + L-Glutamate → ADP + Gamma-L-Glutamyl-L-cysteine + H+ + Phosphate  (cytosol)
   Genes: k141_102_58
   Rhea 13285, 13286; KEGG R00894; MetaNetX MNXR100074

6. Glutathione synthetase, EC 6.3.2.3
   ATP + Gamma-L-Glutamyl-L-cysteine + Glycine → ADP + Reduced glutathione + H+ + Phosphate  (cytosol)
   Genes: k141_143_96
   Rhea 13557, 13558; KEGG R00497; MetaNetX MNXR100450

7. Formaldehyde glutathione ligase (spontaneous), EC 4.4.1.22
   Formaldehyde + Reduced glutathione ⇌ Hydroxymethylglutathione  (cytosol)
   Genes: none (spontaneous)
   Rhea 22488, 22489; KEGG R06982; MetaNetX MNXR99239

8. Formaldehyde dehydrogenase, EC 1.1.1.284
   Hydroxymethylglutathione + Nicotinamide adenine dinucleotide ⇌ S-Formylglutathione + H+ + Nicotinamide adenine dinucleotide - reduced  (cytosol)
   Genes: k141_103_13
   Rhea 19985, 19986; KEGG R06983; MetaNetX MNXR99237

9. S-Formylglutathione hydralase, EC 3.1.2.12
   S-Formylglutathione + H2O → Formate + Reduced glutathione + H+  (cytosol)
   Genes: k141_103_14 or k141_114_120
   Rhea 14961, 14962; KEGG R00527; MetaNetX MNXR104357

10. Glutathione oxidoreductase, EC 1.8.1.7
   Oxidized glutathione + H+ + Nicotinamide adenine dinucleotide phosphate - reduced ⇌ 2 Reduced glutathione + Nicotinamide adenine dinucleotide phosphate  (cytosol)
   Genes: k141_147_6 or k141_202_17 or k141_92_19 or (k141_42_13 and k141_92_19)
   Rhea 11740, 11741; KEGG R00115; MetaNetX MNXR100098

11. Glutamyl-tRNA synthetase, EC 6.1.1.17, 6.1.1.24
   ATP + L-Glutamate + TRNA (Glu) → AMP + L-Glutamyl-tRNA(Glu) + Diphosphate  (cytosol)
   Genes: k141_190_90 or k141_90_1
   KEGG R05578; MetaNetX MNXR100295

12. Glutamyl-tRNA reductase, EC 1.2.1.70
   L-Glutamyl-tRNA(Glu) + H+ + Nicotinamide adenine dinucleotide phosphate - reduced → L-Glutamate 1-semialdehyde + Nicotinamide adenine dinucleotide phosphate + TRNA (Glu)  (cytosol)
   Genes: k141_13_51
   KEGG R04109; MetaNetX MNXR100294

13. Glutamate-1-semialdehyde aminotransferase, EC 5.4.3.8
   L-Glutamate 1-semialdehyde ⇌ 5-Amino-4-oxopentanoate  (cytosol)
   Genes: k141_227_48
   Rhea 14265, 14266; KEGG R02272; MetaNetX MNXR99850

14. Porphobilinogen synthase, EC 4.2.1.24
   2 5-Amino-4-oxopentanoate → 2 H2O + H+ + Porphobilinogen  (cytosol)
   Genes: k141_103_3
   Rhea 24064, 24065; KEGG R00036; MetaNetX MNXR103095

15. Hydroxymethylbilane synthase, EC 2.5.1.61, 4.3.1.8
   H2O + 4 Porphobilinogen → Hydroxymethylbilane + 4 Ammonium  (cytosol)
   Genes: k141_170_38
   Rhea 13185, 13186; KEGG R00084; MetaNetX MNXR100658

16. Uroporphyrinogen-III synthase, EC 4.2.1.75
   Hydroxymethylbilane → H2O + Uroporphyrinogen III  (cytosol)
   Genes: k141_170_37 or k141_45_31
   Rhea 18965, 18966; KEGG R03165; MetaNetX MNXR105139

17. Uroporphyrinogen methyltransferase, EC 2.1.1.107
   2 S-Adenosyl-L-methionine + Uroporphyrinogen III → 2 S-Adenosyl-L-homocysteine + Dihydrosirohydrochlorin + H+  (cytosol)
   Genes: k141_170_36 or k141_45_31
   Rhea 32459, 32460; KEGG R03194; MetaNetX MNXR105137

18. Sirohydrochlorin dehydrogenase (NAD), EC 1.3.1.76
   Dihydrosirohydrochlorin + Nicotinamide adenine dinucleotide → H+ + Nicotinamide adenine dinucleotide - reduced + Sirohydrochlorin  (cytosol)
   Genes: k141_45_31
   Rhea 15613, 15614; KEGG R03947; MetaNetX MNXR104373

19. Sirohydrochlorin ferrochelatase, EC 4.99.1.4
   Fe2+ + Sirohydrochlorin → 3 H+ + Siroheme  (cytosol)
   Genes: k141_45_31
   Rhea 24360, 24361; KEGG R02864; MetaNetX MNXR104375

20. Uroporphyrinogen decarboxylase (uroporphyrinogen III), EC 4.1.1.37
   4 H+ + Uroporphyrinogen III → 4 CO2 + Coproporphyrinogen III  (cytosol)
   Genes: k141_218_11
   Rhea 19865, 19866; KEGG R03197; MetaNetX MNXR105140

21. Coproporphyrinogen oxidase (O2 required), EC 1.3.3.3
   Coproporphyrinogen III + 2 H+ + O2 → 2 CO2 + 2 H2O + Protoporphyrinogen IX  (cytosol)
   Genes: k141_143_104 or k141_34_19 or (k141_143_104 and k141_147_104)
   Rhea 18257, 18258; KEGG R03220; MetaNetX MNXR96880

22. Protoporphyrinogen oxidase (aerobic), EC 1.3.3.4
   1.5 O2 + Protoporphyrinogen IX → 3 H2O + Protoporphyrin  (cytosol)
   Genes: k141_13_49 or k141_140_34
   MetaNetX MNXR103128

23. Ferrochelatase, EC 4.99.1.1
   Fe2+ + Protoporphyrin → 2 H+ + Protoheme  (cytosol)
   Genes: k141_34_14 or k141_44_100 or k141_60_84
   Rhea 22584, 22585; KEGG R00310; MetaNetX MNXR99471

24. Heme O synthase, EC 2.5.1.-
   Farnesyl diphosphate + H2O + Protoheme → Heme O C49H56FeN4O5 + Diphosphate  (cytosol)
   Genes: k141_44_54
   Rhea 28070, 28071; KEGG R07411; MetaNetX MNXR100596

25. Protoporphyrinogen oxidase (anaerobic), EC 1.3.3.4
   3 Fumarate + Protoporphyrinogen IX → Protoporphyrin + 3 Succinate  (cytosol)
   Genes: k141_140_34
   MetaNetX MNXR103130

26. Oxygen Independent coproporphyrinogen-III oxidase, EC 1.3.98.3, 1.3.99.22
   2 S-Adenosyl-L-methionine + Coproporphyrinogen III → 2 CO2 + 2 5'-Deoxyadenosine + 2 L-Methionine + Protoporphyrinogen IX  (cytosol)
   Genes: k141_143_104 or k141_147_104
   Rhea 15425, 15426; KEGG R06895; MetaNetX MNXR96881

27. 5'-deoxyadenosine nuclosidase
   5'-Deoxyadenosine + H2O → 5'-deoxyribose + Adenine  (cytosol)
   Genes: k141_227_43
   Rhea 29859, 29860; MetaNetX MNXR95069

28. O-Phospho-4-hydroxy-L-threonine:2-oxoglutarate aminotransferase, EC 2.6.1.52
   L-Glutamate + 2-Oxo-3-hydroxy-4-phosphobutanoate ⇌ 2-Oxoglutarate + O-Phospho-4-hydroxy-L-threonine  (cytosol)
   Genes: k141_71_2
   Rhea 16573, 16574; KEGG R05085; MetaNetX MNXR102169

29. 2-oxoglutarate decarboxylase, EC 4.1.1.71
   2-Oxoglutarate + H+ + Thiamine diphosphate → CO2 + Succinate semialdehyde-thiamin diphosphate anion  (cytosol)
   Genes: k141_114_8
   MetaNetX MNXR102244

30. 2-succinyl-6-hydroxy-2,4-cyclohexadiene 1-carboxylate synthase
   Isochorismate + Succinate semialdehyde-thiamin diphosphate anion → 2-Succinyl-6-hydroxy-2,4-cyclohexadiene-1-carboxylate + Pyruvate + Thiamine diphosphate  (cytosol)
   Genes: k141_114_8
   MetaNetX MNXR134497

31. O-succinylbenzoate-CoA synthase, EC 4.2.1.113
   2-Succinyl-6-hydroxy-2,4-cyclohexadiene-1-carboxylate → H2O + O-Succinylbenzoate  (cytosol)
   Genes: k141_114_11
   Rhea 10196, 10197; KEGG R04031; MetaNetX MNXR108605

32. O-succinylbenzoate-CoA ligase, EC 6.2.1.26
   ATP + Coenzyme A + O-Succinylbenzoate → AMP + Diphosphate + O-Succinylbenzoyl-CoA  (cytosol)
   Genes: k141_114_12 or k141_35_99
   Rhea 17009, 17010; KEGG R04030; MetaNetX MNXR104612

33. 1,4-dihydroxy-2-napthoyl-CoA synthase
   H+ + O-Succinylbenzoyl-CoA → 1,4-dihydroxy-2-napthoyl-CoA + H2O  (cytosol)
   Genes: k141_114_10
   MetaNetX MNXR97412

34. 1,4-dihydroxy-2-napthoyl-CoA thioesterase
   1,4-dihydroxy-2-napthoyl-CoA + H2O → Coenzyme A + 1,4-Dihydroxy-2-naphthoate + H+  (cytosol)
   Genes: k141_130_15 or k141_8_36
   MetaNetX MNXR97413

35. 1,4-dihydroxy-2-naphthoate octaprenyltransferase
   1,4-Dihydroxy-2-naphthoate + All-trans-Octaprenyl diphosphate → 2-Demethylmenaquinone 8 + CO2 + H+ + Diphosphate  (cytosol)
   Genes: k141_168_33
   MetaNetX MNXR97406

36. S-adenosylmethione:2-demethylmenaquinone methyltransferase
   2-Demethylmenaquinone 8 + S-Adenosyl-L-methionine → S-Adenosyl-L-homocysteine + H+ + Menaquinone 8  (cytosol)
   Genes: k141_140_19
   MetaNetX MNXR95823

37. L-aspartate oxidase
   L-Aspartate + Menaquinone 8 → H+ + Iminoaspartate + Menaquinol 8  (cytosol)
   Genes: k141_146_95
   Rhea 29191, 29192; MetaNetX MNXR96092

38. Quinolinate synthase, EC 2.5.1.72
   Dihydroxyacetone phosphate + Iminoaspartate → 2 H2O + Phosphate + Quinolinate  (cytosol)
   Genes: k141_61_1
   Rhea 25888, 25889; KEGG R04292; MetaNetX MNXR103400

39. Nicotinate-nucleotide diphosphorylase (carboxylating), EC 2.4.2.19
   2 H+ + 5-Phospho-alpha-D-ribose 1-diphosphate + Quinolinate → CO2 + Nicotinate D-ribonucleotide + Diphosphate  (cytosol)
   Genes: k141_35_31
   Rhea 12733, 12734; KEGG R03348; MetaNetX MNXR101980

40. 1,4-dihydroxy-2-naphthoate octaprenyltransferase, EC 2.5.1.74
   1,4-Dihydroxy-2-naphthoate + H+ + All-trans-Octaprenyl diphosphate → 2-Demethylmenaquinol 8 + CO2 + Diphosphate  (cytosol)
   Genes: k141_147_38 or k141_51_42
   Rhea 30099, 30100; MetaNetX MNXR97408

41. S-adenosylmethione:2-demthylmenaquinole methyltransferase (menaquinone 8), EC 2.1.1.163
   2-Demethylmenaquinol 8 + S-Adenosyl-L-methionine → S-Adenosyl-L-homocysteine + H+ + Menaquinol 8  (cytosol)
   Genes: k141_140_19
   Rhea 30063, 30064; MetaNetX MNXR95819

42. Naphthoate synthase, EC 4.1.3.36
   O-Succinylbenzoyl-CoA → Coenzyme A + 1,4-Dihydroxy-2-naphthoate  (cytosol)
   Genes: k141_114_10 or k141_149_5
   Rhea 15525, 15526; KEGG R04150; MetaNetX MNXR102012

43. 1-deoxy-D-xylulose 5-phosphate synthase, EC 2.2.1.7
   Glyceraldehyde 3-phosphate + H+ + Pyruvate → CO2 + 1-deoxy-D-xylulose 5-phosphate  (cytosol)
   Genes: k141_44_46
   Rhea 12605, 12606; KEGG R05636; MetaNetX MNXR97831

44. 1-deoxy-D-xylulose reductoisomerase, EC 1.1.1.267
   1-deoxy-D-xylulose 5-phosphate + H+ + Nicotinamide adenine dinucleotide phosphate - reduced → 2-C-methyl-D-erythritol 4-phosphate + Nicotinamide adenine dinucleotide phosphate  (cytosol)
   Genes: k141_227_30
   Rhea 13717, 13718; KEGG R05688; MetaNetX MNXR97830

45. 2-C-methyl-D-erythritol 4-phosphate cytidylyltransferase, EC 2.7.7.60
   2-C-methyl-D-erythritol 4-phosphate + CTP + H+ → 4-(cytidine 5'-diphospho)-2-C-methyl-D-erythritol + Diphosphate  (cytosol)
   Genes: k141_102_113 or k141_102_114
   Rhea 13429, 13430; KEGG R05633; MetaNetX MNXR96807

46. 4-(cytidine 5'-diphospho)-2-C-methyl-D-erythritol kinase, EC 2.7.1.148
   4-(cytidine 5'-diphospho)-2-C-methyl-D-erythritol + ATP → 2-phospho-4-(cytidine 5'-diphospho)-2-C-methyl-D-erythritol + ADP + H+  (cytosol)
   Genes: k141_13_53
   Rhea 18437, 18438; KEGG R05634; MetaNetX MNXR96558

47. 2-C-methyl-D-erythritol 2,4-cyclodiphosphate synthase, EC 4.6.1.12
   2-phospho-4-(cytidine 5'-diphospho)-2-C-methyl-D-erythritol → 2-C-methyl-D-erythritol 2,4-cyclodiphosphate + CMP  (cytosol)
   Genes: k141_102_113
   Rhea 23864, 23865; KEGG R05637; MetaNetX MNXR101424

48. 2C-methyl-D-erythritol 2,4 cyclodiphosphate dehydratase
   2-C-methyl-D-erythritol 2,4-cyclodiphosphate + Nicotinamide adenine dinucleotide - reduced → 1-hydroxy-2-methyl-2-(E)-butenyl 4-diphosphate + H2O + Nicotinamide adenine dinucleotide  (cytosol)
   Genes: k141_146_35
   MetaNetX MNXR101448

49. 1-hydroxy-2-methyl-2-(E)-butenyl 4-diphosphate reductase (dmpp), EC 1.17.1.2
   1-hydroxy-2-methyl-2-(E)-butenyl 4-diphosphate + H+ + Nicotinamide adenine dinucleotide - reduced → Dimethylallyl diphosphate + H2O + Nicotinamide adenine dinucleotide  (cytosol)
   Genes: k141_15_3 or k141_35_108
   MetaNetX MNXR97524

50. Dimethylallyltranstransferase, EC 2.5.1.1
   Dimethylallyl diphosphate + Isopentenyl diphosphate → Geranyl diphosphate + Diphosphate  (cytosol)
   Genes: k141_44_47 or k141_53_30
   Rhea 22408, 22409; KEGG R01658; MetaNetX MNXR97512

51. Geranyltranstransferase, EC 2.5.1.10
   Geranyl diphosphate + Isopentenyl diphosphate → Farnesyl diphosphate + Diphosphate  (cytosol)
   Genes: k141_227_29 or k141_44_47 or k141_53_30
   Rhea 19361, 19362; KEGG R02003; MetaNetX MNXR99634

52. Octaprenyl pyrophosphate synthase, EC 2.5.1.90
   Farnesyl diphosphate + 5 Isopentenyl diphosphate → All-trans-Octaprenyl diphosphate + 5 Diphosphate  (cytosol)
   Genes: k141_53_30
   Rhea 27798, 27799; KEGG R09248; MetaNetX MNXR102153

53. Hydroxybenzoate octaprenyltransferase, EC 2.5.1.39
   4-Hydroxybenzoate + All-trans-Octaprenyl diphosphate → 3-Octaprenyl-4-hydroxybenzoate + Diphosphate  (cytosol)
   Genes: k141_168_33
   Rhea 27782, 27783; KEGG R05615; MetaNetX MNXR100566

54. Octaprenyl-hydroxybenzoate decarboxylase, EC 4.1.1.98
   3-Octaprenyl-4-hydroxybenzoate + H+ → 2-Octaprenylphenol + CO2  (cytosol)
   Genes: k141_140_27 or k141_51_42 or (k141_140_27 and k141_51_42)
   Rhea 27778, 27779; KEGG R04986; MetaNetX MNXR102201

55. 2-Octaprenylphenol hydroxylase
   2-Octaprenylphenol + 0.5 O2 → 2-Octaprenyl-6-hydroxyphenol  (cytosol)
   Genes: k141_140_21
   MetaNetX MNXR102203

56. 2-Octaprenylphenol hydroxylase (NADPH)
   2-Octaprenylphenol + H+ + Nicotinamide adenine dinucleotide phosphate - reduced + O2 → 2-Octaprenyl-6-hydroxyphenol + H2O + Nicotinamide adenine dinucleotide phosphate  (cytosol)
   Genes: k141_143_43

57. Undecaprenyl diphosphate synthase, EC 2.5.1.31
   Farnesyl diphosphate + 8 Isopentenyl diphosphate + H+ → 8 Diphosphate + Undecaprenyl diphosphate  (cytosol)
   Genes: k141_227_29 or (k141_227_29 and k141_53_30)
   MetaNetX MNXR105043

58. Isopentenyl-diphosphate D-isomerase, EC 5.3.3.2
   Isopentenyl diphosphate ⇌ Dimethylallyl diphosphate  (cytosol)
   Genes: k141_143_26 or k141_202_12
   Rhea 23284, 23285; KEGG R01123; MetaNetX MNXR100796

59. 1-hydroxy-2-methyl-2-(E)-butenyl 4-diphosphate reductase (ipdp), EC 1.17.1.2
   1-hydroxy-2-methyl-2-(E)-butenyl 4-diphosphate + H+ + Nicotinamide adenine dinucleotide - reduced → H2O + Isopentenyl diphosphate + Nicotinamide adenine dinucleotide  (cytosol)
   Genes: k141_15_3 or k141_35_108
   MetaNetX MNXR100874

60. Pyridoxine 5'-phosphate synthase
   1-deoxy-D-xylulose 5-phosphate + Nicotinamide adenine dinucleotide + O-Phospho-4-hydroxy-L-threonine → CO2 + 2 H2O + H+ + Nicotinamide adenine dinucleotide - reduced + Pyridoxine 5'-phosphate + Phosphate  (cytosol)
   Genes: k141_35_84 or (k141_146_85 and k141_35_84)
   MetaNetX MNXR102439

61. Pyridoxine 5'-phosphate oxidase, EC 1.4.3.5
   O2 + Pyridoxine 5'-phosphate → Hydrogen peroxide + Pyridoxal 5'-phosphate  (cytosol)
   Genes: k141_42_28
   Rhea 15149, 15150; KEGG R00278; MetaNetX MNXR102438

62. D-alanine transaminase
   D-Alanine + Pyridoxal 5'-phosphate → Pyridoxamine 5'-phosphate + Pyruvate  (cytosol)
   Genes: k141_146_72 or k141_71_38 or (k141_146_72 and k141_71_38)
   Rhea 28562, 28563; KEGG R01147; MetaNetX MNXR95697

63. Pyridoxamine 5'-phosphate oxidase, EC 1.4.3.5
   H2O + O2 + Pyridoxamine 5'-phosphate → Hydrogen peroxide + Ammonium + Pyridoxal 5'-phosphate  (cytosol)
   Genes: k141_42_28
   Rhea 15817, 15818; KEGG R00277; MetaNetX MNXR103355

64. Alanine transaminase
   L-Alanine + Pyridoxal 5'-phosphate → Pyridoxamine 5'-phosphate + Pyruvate  (cytosol)
   Genes: k141_146_72 or k141_71_38 or (k141_146_72 and k141_71_38)
   Rhea 30023, 30024; MetaNetX MNXR95699

65. Pyridoxal 5-phosphate phosphatase, EC 3.1.3.74
   H2O + Pyridoxal 5'-phosphate → Phosphate + Pyridoxal  (cytosol)
   Genes: k141_140_12 or k141_190_84 or k141_44_72 or k141_61_17
   Rhea 20533, 20534; KEGG R00173; MetaNetX MNXR103368

66. Pyridoxal kinase, EC 2.7.1.35
   ATP + Pyridoxal → ADP + H+ + Pyridoxal 5'-phosphate  (cytosol)
   Genes: k141_34_1 or k141_42_30
   Rhea 10224, 10225; KEGG R00174; MetaNetX MNXR103361

67. Pyridoxine 5-phosphate phosphatase, EC 3.1.3.74
   H2O + Pyridoxine 5'-phosphate → Phosphate + Pyridoxine  (cytosol)
   Genes: k141_61_17
   Rhea 25112, 25113; KEGG R01911; MetaNetX MNXR102440

68. Pyridoxine kinase, EC 2.7.1.35
   ATP + Pyridoxine → ADP + H+ + Pyridoxine 5'-phosphate  (cytosol)
   Genes: k141_34_1 or k141_42_30
   Rhea 25108, 25109; KEGG R01909; MetaNetX MNXR103362

69. Thiazole phosphate synthesis
   ATP + L-Cysteine + 1-deoxy-D-xylulose 5-phosphate + L-Tyrosine → 4-Hydroxy-benzyl alcohol + 4-Methyl-5-(2-phosphoethyl)-thiazole + L-Alanine + AMP + CO2 + H2O + H+ + Diphosphate  (cytosol)
   Genes: k141_100_22 or k141_130_9 or k141_146_50 or k141_218_18 or k141_44_43 or (k141_100_22 and k141_130_9) or (k141_100_22 and k141_146_50) or (k141_218_16 and k141_44_49) or (k141_146_50 and k141_218_18 and k141_44_49) or (k141_146_50 and k141_218_16 and k141_218_18 and k141_218_19 and k141_44_49) or (k141_218_16 and k141_218_18 and k141_218_19 and k141_44_49 and k141_44_50) or (k141_146_50 and k141_218_16 and k141_218_17 and k141_218_18 and k141_218_19 and k141_44_49)
   MetaNetX MNXR104858

70. Thiamine-phosphate diphosphorylase, EC 2.5.1.3
   2-Methyl-4-amino-5-hydroxymethylpyrimidine diphosphate + 4-Methyl-5-(2-phosphoethyl)-thiazole + H+ → Diphosphate + Thiamin monophosphate  (cytosol)
   Genes: k141_218_15 or k141_233_93
   Rhea 22328, 22329; KEGG R03223; MetaNetX MNXR104908

71. Thiamine-phosphate kinase, EC 2.7.4.16
   ATP + Thiamin monophosphate → ADP + Thiamine diphosphate  (cytosol)
   Genes: k141_44_43 or k141_44_49
   Rhea 15913, 15914; KEGG R00617; MetaNetX MNXR104907

72. Thiamin pyrophosphatase, EC 3.6.1.-, 3.6.1.15
   H2O + Thiamine diphosphate → H+ + Phosphate + Thiamin monophosphate  (cytosol)
   Genes: k141_13_105 or k141_143_103
   Rhea 27998, 27999; KEGG R00615; MetaNetX MNXR104756

73. Biotin synthase (ala-L producing)
   L-Cysteine + Dethiobiotin ⇌ L-Alanine + Biotin + 2 H+  (cytosol)
   Genes: k141_40_31
   MetaNetX MNXR96341

74. Biotin synthase, EC 2.8.1.6
   Dethiobiotin + 2 Sulfur ⇌ Biotin + Hydrogen sulfide  (cytosol)
   Genes: k141_40_31
   MetaNetX MNXR138148

75. 2-succinyl-5-enolpyruvyl-6-hydroxy-3-cyclohexene-1-carboxylate synthase, EC 2.2.1.9
   2-Oxoglutarate + H+ + Isochorismate → 2-succinyl-5-enolpyruvyl-6-hydroxy-3-cyclohexene-1-carboxylate + CO2  (cytosol)
   Genes: k141_114_8
   Rhea 25593, 25594; KEGG R08165; MetaNetX MNXR104329

76. 2-succinyl-6-hydroxy-2,4-cyclohexadiene 1-carboxylate synthase, EC 4.2.99.20
   2-succinyl-5-enolpyruvyl-6-hydroxy-3-cyclohexene-1-carboxylate → 2-Succinyl-6-hydroxy-2,4-cyclohexadiene-1-carboxylate + Pyruvate  (cytosol)
   Genes: k141_114_8 or k141_114_9
   Rhea 25597, 25598; KEGG R08166; MetaNetX MNXR111742

77. 4-Hydroxy-L-threonine synthase, EC 4.2.3.1
   H2O + O-Phospho-4-hydroxy-L-threonine → 4-Hydroxy-L-threonine + Phosphate  (cytosol)
   Genes: k141_82_62
   Rhea 30659, 30660; KEGG R05086; MetaNetX MNXR95024

78. 4-Hydroxy-L-threonine kinase, EC 2.7.1
   4-Hydroxy-L-threonine + ATP → ADP + H+ + O-Phospho-4-hydroxy-L-threonine  (cytosol)
   Genes: k141_82_61
   Rhea 28787, 28788; MetaNetX MNXR95023

79. 4-amino-4-deoxychorismate synthase, EC 2.6.1.85
   Chorismate + L-Glutamine → 4-amino-4-deoxychorismate + L-Glutamate  (cytosol)
   Genes: k141_45_23 or k141_88_151 or (k141_45_23 and k141_88_151)
   Rhea 11672, 11673; KEGG R01716; MetaNetX MNXR95440

80. 4-aminobenzoate synthase, EC 4.1.3.38
   4-amino-4-deoxychorismate → 4-Aminobenzoate + H+ + Pyruvate  (cytosol)
   Genes: k141_13_142 or k141_13_143 or k141_168_32 or k141_45_23 or k141_88_151
   Rhea 16201, 16202; KEGG R05553; MetaNetX MNXR95436

81. Adenosyl cobinamide kinase, EC 2.7.1.156
   Adenosyl cobinamide + ATP → Adenosyl cobinamide phosphate + ADP + H+  (cytosol)
   Genes: k141_13_133 or k141_21_30
   KEGG R05221; MetaNetX MNXR95465

82. 4-amino-2-methyl-5-phosphomethylpyrimidine synthetase
   5-amino-1-(5-phospho-D-ribosyl)imidazole + H2O + Nicotinamide adenine dinucleotide → 4-Amino-2-methyl-5-phosphomethylpyrimidine + 2 Formate + 3 H+ + Nicotinamide adenine dinucleotide - reduced  (cytosol)
   Genes: k141_218_14
   MetaNetX MNXR142626

83. Phosphomethylpyrimidine kinase, EC 2.7.4.7
   4-Amino-2-methyl-5-phosphomethylpyrimidine + ATP → 2-Methyl-4-amino-5-hydroxymethylpyrimidine diphosphate + ADP  (cytosol)
   Genes: k141_233_93
   MetaNetX MNXR143305

84. 2-Methyl-4-amino-5-hydroxymethylpyrimidine diphosphatase
   2-Methyl-4-amino-5-hydroxymethylpyrimidine diphosphate + H2O → 4-Amino-2-methyl-5-phosphomethylpyrimidine + H+ + Phosphate  (cytosol)
   Genes: k141_13_105 or k141_44_72
   MetaNetX MNXR142616

85. Aspartate 1-decarboxylase, EC 4.1.1.11, 4.1.1.15
   L-Aspartate + H+ → Beta-Alanine + CO2  (cytosol)
   Genes: k141_101_1 or k141_35_9
   Rhea 19497, 19498; KEGG R00489; MetaNetX MNXR96077

86. Pantothenate synthase, EC 6.3.2.1
   Beta-Alanine + ATP + (R)-Pantoate → AMP + H+ + (R)-Pantothenate + Diphosphate  (cytosol)
   Genes: k141_35_7
   Rhea 10912, 10913; KEGG R02473; MetaNetX MNXR102345

87. Pantothenate kinase, EC 2.7.1.33
   ATP + (R)-Pantothenate → D-4'-Phosphopantothenate + ADP + H+  (cytosol)
   Genes: k141_41_2
   Rhea 16373, 16374; KEGG R03018; MetaNetX MNXR103050

88. Phosphopantothenate-cysteine ligase, EC 6.3.2.5
   D-4'-Phosphopantothenate + CTP + L-Cysteine → N-((R)-4-Phosphopantothenoyl)-L-cysteine + CMP + H+ + Diphosphate  (cytosol)
   Genes: k141_202_45
   Rhea 19397, 19398; KEGG R04231; MetaNetX MNXR103119

89. Phosphopantothenoylcysteine decarboxylase, EC 4.1.1.36
   N-((R)-4-Phosphopantothenoyl)-L-cysteine + H+ → CO2 + Pantetheine 4'-phosphate  (cytosol)
   Genes: k141_202_45
   Rhea 16793, 16794; KEGG R03269; MetaNetX MNXR103098

90. Pantetheine-phosphate adenylyltransferase, EC 2.7.7.3
   ATP + H+ + Pantetheine 4'-phosphate → Dephospho-CoA + Diphosphate  (cytosol)
   Genes: k141_202_40
   Rhea 19801, 19802; KEGG R03035; MetaNetX MNXR95892

91. Dephospho-CoA kinase, EC 2.7.1.24
   ATP + Dephospho-CoA → ADP + Coenzyme A + H+  (cytosol)
   Genes: k141_35_36
   Rhea 18245, 18246; KEGG R00130; MetaNetX MNXR97762

92. L-aspartate oxidase
   L-Aspartate + Ubiquinone-8 → H+ + Iminoaspartate + Ubiquinol-8  (cytosol)
   Genes: k141_146_95
   Rhea 28683, 28684; MetaNetX MNXR96091

93. L-aspartate oxidase, EC 1.5.99
   L-Aspartate + Fumarate → H+ + Iminoaspartate + Succinate  (cytosol)
   Genes: k141_146_95
   Rhea 30043, 30044; MetaNetX MNXR96093

94. L-aspartate oxidase, EC 1.4.3.16
   L-Aspartate + O2 → Hydrogen peroxide + H+ + Iminoaspartate  (cytosol)
   Genes: k141_146_95
   Rhea 25876, 25877; KEGG R00481; MetaNetX MNXR96094

95. Biotin synthase, EC 2.8.1.6
   S-Adenosyl-L-methionine + Dethiobiotin + Sulfur → Biotin + 5'-Deoxyadenosine + H+ + L-Methionine  (cytosol)
   Genes: k141_40_31
   MetaNetX MNXR138149

96. Chorismate pyruvate lyase, EC 4.1.3.40
   Chorismate → 4-Hydroxybenzoate + Pyruvate  (cytosol)
   Genes: k141_13_143 or k141_168_32
   Rhea 16505, 16506; KEGG R01302; MetaNetX MNXR96711

97. Cob I yrinate a c diamide adenosyltransferase 1
   ATP + Cob-I-yrinate-a-c-diamide + H+ ⇌ Adenosyl-cobyrinate-a-c-diamide + Inorganic triphosphate  (cytosol)
   Genes: k141_49_18
   MetaNetX MNXR96816

98. Cob I yrinate a c diamide adenosyltransferase 2
   ATP + Cob-I-yrinate-a-c-diamide + H2O → Adenosyl-cobyrinate-a-c-diamide + Phosphate + Diphosphate  (cytosol)
   Genes: k141_34_34
   MetaNetX MNXR96817

99. 3,4-Dihydroxy-2-butanone-4-phosphate synthase, EC 4.1.99.12
   D-Ribulose 5-phosphate → 3,4-dihydroxy-2-butanone 4-phosphate + Formate  (cytosol)
   Genes: k141_46_25 or k141_49_28
   KEGG R07281; MetaNetX MNXR97178

100. Riboflavin synthase, EC 2.5.1.78, 2.5.1.9
   4-(1-D-Ribitylamino)-5-aminouracil + 3,4-dihydroxy-2-butanone 4-phosphate → 6,7-Dimethyl-8-(1-D-ribityl)lumazine + 2 H2O + Phosphate  (cytosol)
   Genes: k141_42_4 or k141_44_41 or (k141_42_4 and k141_44_41)
   KEGG R04457; MetaNetX MNXR97501

101. Riboflavin synthase, EC 2.5.1.9
   2 6,7-Dimethyl-8-(1-D-ribityl)lumazine → 4-(1-D-Ribitylamino)-5-aminouracil + Riboflavin C17H20N4O6  (cytosol)
   Genes: k141_42_4 or k141_44_41 or (k141_42_4 and k141_44_41)
   Rhea 20772, 20773; KEGG R00066; MetaNetX MNXR103430

102. Flavin reductase, EC 1.5.1.30, 1.5.1.41
   H+ + Nicotinamide adenine dinucleotide phosphate - reduced + Riboflavin C17H20N4O6 → Nicotinamide adenine dinucleotide phosphate + Reduced riboflavin  (cytosol)
   Genes: k141_140_28 or (k141_201_15 and k141_201_16)
   Rhea 19377, 19378; KEGG R05707; MetaNetX MNXR99601

103. Flavin reductase (NAD), EC 1.5.1.36, 1.5.1.41
   H+ + Nicotinamide adenine dinucleotide - reduced + Riboflavin C17H20N4O6 → Nicotinamide adenine dinucleotide + Reduced riboflavin  (cytosol)
   Genes: k141_140_28
   Rhea 31455, 31456; KEGG R09750; MetaNetX MNXR99602

104. Riboflavin kinase, EC 2.7.1.26
   ATP + Riboflavin C17H20N4O6 → ADP + FMN C17H19N4O9P + H+  (cytosol)
   Genes: k141_35_112
   Rhea 14357, 14358; KEGG R00549; MetaNetX MNXR103429

105. FMN adenylyltransferase, EC 2.7.7.2
   ATP + FMN C17H19N4O9P + H+ → Flavin adenine dinucleotide oxidized + Diphosphate  (cytosol)
   Genes: k141_35_112
   Rhea 17237, 17238; KEGG R00161; MetaNetX MNXR95501

106. FMN reductase, EC 1.5.1.-, 1.5.1.36, 1.5.1.39, 1.5.1.41, 1.5.1.42
   FMN C17H19N4O9P + H+ + Nicotinamide adenine dinucleotide - reduced → Reduced FMN + Nicotinamide adenine dinucleotide  (cytosol)
   Genes: k141_140_28 or k141_147_44 or k141_15_29
   Rhea 21620, 21621; KEGG R05705; MetaNetX MNXR99607

107. FMN reductase, EC 1.5.1.-, 1.5.1.38, 1.5.1.39
   FMN C17H19N4O9P + H+ + Nicotinamide adenine dinucleotide phosphate - reduced → Reduced FMN + Nicotinamide adenine dinucleotide phosphate  (cytosol)
   Genes: k141_140_28 or k141_15_29 or (k141_201_15 and k141_201_16)
   Rhea 21624, 21625; KEGG R05706; MetaNetX MNXR99597

108. 2,3-dihydroxybenzoylserine hydrolase
   2,3-dihydroxybenzoylserine + H2O → 2,3-Dihydroxybenzoate + L-Serine  (cytosol)
   MetaNetX MNXR97370

109. 2,3-dihydro-2,3-dihydroxybenzoate dehydrogenase, EC 1.3.1.28
   2,3-Dihydro-2,3-dihydroxybenzoate + Nicotinamide adenine dinucleotide ⇌ 2,3-Dihydroxybenzoate + H+ + Nicotinamide adenine dinucleotide - reduced  (cytosol)
   Genes: k141_13_146 or k141_190_15
   Rhea 23824, 23825; KEGG R01505; MetaNetX MNXR97368

110. 2,3-dihydroxybenzoate adenylate synthase, EC 2.7.7.58
   2,3-Dihydroxybenzoate + ATP + H+ → (2,3-Dihydroxybenzoyl)adenylate + Diphosphate  (cytosol)
   Genes: k141_190_13
   Rhea 20229, 20230; KEGG R01504; MetaNetX MNXR97369

111. Enterochelin synthase
   3 (2,3-Dihydroxybenzoyl)adenylate + 3 L-seryl-AMP → 6 AMP + Enterochelin + 10 H+  (cytosol)
   Genes: k141_190_1
   Rhea 28566, 28567; MetaNetX MNXR97933

112. (L-seryl)adenylate synthase
   ATP + H+ + L-Serine ⇌ Diphosphate + L-seryl-AMP  (cytosol)
   Genes: k141_190_5
   Rhea 28570, 28571; MetaNetX MNXR104332

113. Dihydromonapterin reductase
   Dihydromonapterin + H+ + Nicotinamide adenine dinucleotide phosphate - reduced → Nicotinamide adenine dinucleotide phosphate + Tetrahydromonapterin  (cytosol)
   Genes: k141_37_3
   MetaNetX MNXR97405

114. DTBTST
   2 S-Adenosyl-L-methionine + Dethiobiotin + Sulfur → Biotin + 2 5'-Deoxyadenosine + 2 L-Methionine  (cytosol)
   Genes: k141_40_31

115. 1-Deoxy-D-xylulose kinase, EC 2.7.1
   ATP + 1-deoxy-D-xylulose → ADP + 1-deoxy-D-xylulose 5-phosphate + H+  (cytosol)
   Genes: k141_212_31
   Rhea 27990, 27991; MetaNetX MNXR97832

116. Erythrose 4-phosphate dehydrogenase, EC 1.2.1.72
   D-Erythrose 4-phosphate + H2O + Nicotinamide adenine dinucleotide ⇌ 4-Phospho-D-erythronate + 2 H+ + Nicotinamide adenine dinucleotide - reduced  (cytosol)
   Genes: k141_130_108 or k141_143_65
   Rhea 12056, 12057; KEGG R01825; MetaNetX MNXR97842

117. Erythronate 4-phosphate (4per) dehydrogenase, EC 1.1.1.290
   4-Phospho-D-erythronate + Nicotinamide adenine dinucleotide ⇌ H+ + Nicotinamide adenine dinucleotide - reduced + 2-Oxo-3-hydroxy-4-phosphobutanoate  (cytosol)
   Genes: k141_143_49 or k141_51_51
   Rhea 18829, 18830; KEGG R04210; MetaNetX MNXR102495

118. FAD reductase, EC 1.5.1.36, 1.5.1.37, 1.5.1.45
   Flavin adenine dinucleotide oxidized + H+ + Nicotinamide adenine dinucleotide - reduced → Flavin adenine dinucleotide reduced + Nicotinamide adenine dinucleotide  (cytosol)
   Genes: k141_140_28
   Rhea 30147, 30148; KEGG R09748; MetaNetX MNXR99215

119. FAD reductase, EC 1.5.1.30, 1.5.1.45
   Flavin adenine dinucleotide oxidized + H+ + Nicotinamide adenine dinucleotide phosphate - reduced → Flavin adenine dinucleotide reduced + Nicotinamide adenine dinucleotide phosphate  (cytosol)
   Genes: k141_201_15 and k141_201_16
   Rhea 30151, 30152; KEGG R09520; MetaNetX MNXR99216

120. GDP diphosphokinase, EC 2.7.6.5
   ATP + GDP → AMP + H+ + Guanosine 3',5'-bis(diphosphate)  (cytosol)
   Genes: k141_202_56 or k141_230_6
   Rhea 28098, 28099; MetaNetX MNXR100088

121. Guanosine-3',5'-bis(diphosphate) 3'-diphosphatase, EC 3.1.7.2
   H2O + Guanosine 3',5'-bis(diphosphate) → GDP + Diphosphate  (cytosol)
   Genes: k141_202_56 or k141_230_3
   Rhea 14253, 14254; KEGG R00336; MetaNetX MNXR103109

122. Glutathione hydralase (periplasmic), EC 3.4.19.13
   Reduced glutathione + H2O → Cys Gly + L-Glutamate  (periplasm)
   Genes: k141_14_18
   Rhea 28807, 28808; KEGG R00494; MetaNetX MNXR100136

123. GTP cyclohydrolase I, EC 3.5.4.16
   GTP + H2O → 2-Amino-4-hydroxy-6-(erythro-1,2,3-trihydroxypropyl)dihydropteridine triphosphate + Formate + H+  (cytosol)
   Genes: k141_114_121 or k141_227_60
   Rhea 17473, 17474; KEGG R00424; MetaNetX MNXR100453

124. Dihydroneopterin triphosphate pyrophosphatase, EC 3.6.1.67
   2-Amino-4-hydroxy-6-(erythro-1,2,3-trihydroxypropyl)dihydropteridine triphosphate + H2O → Dihydroneopterin monophosphate + H+ + Diphosphate  (cytosol)
   Genes: k141_130_88 or k141_140_8 or k141_230_50 or k141_35_39 or k141_44_109 or k141_88_96
   Rhea 25302, 25303; KEGG R04638; MetaNetX MNXR97680

125. Dihydroneopterin monophosphate dephosphorylase, EC 3.6.1.-
   Dihydroneopterin monophosphate + H2O → Dihydroneopterin + Phosphate  (cytosol)
   Genes: k141_140_8 or k141_230_50 or k141_44_109 or k141_44_11 or k141_88_96
   Rhea 25306, 25307; KEGG R04621; MetaNetX MNXR126238

126. Dihydroneopterin aldolase reversible, EC 4.1.2.25
   Dihydroneopterin ⇌ 6-hydroxymethyl dihydropterin + Glycolaldehyde  (cytosol)
   Genes: k141_100_21 or k141_46_10
   Rhea 10540, 10541; KEGG R03504; MetaNetX MNXR125603

127. 6-hydroxymethyl-dihydropterin pyrophosphokinase, EC 2.7.6.3
   6-hydroxymethyl dihydropterin + ATP → 6-hydroxymethyl-dihydropterin pyrophosphate + AMP + H+  (cytosol)
   Genes: k141_227_60 or k141_53_40
   Rhea 11412, 11413; KEGG R03503; MetaNetX MNXR100694

128. GTP cyclohydrolase II (25drapp), EC 3.5.4.25
   GTP + 3 H2O → 2,5-Diamino-6-(ribosylamino)-4-(3H)-pyrimidinone 5'-phosphate + Formate + 2 H+ + Diphosphate  (cytosol)
   Genes: k141_46_25 or k141_49_28
   Rhea 23704, 23705; KEGG R00425; MetaNetX MNXR100455

129. Diaminohydroxyphosphoribosylaminopryrimidine deaminase (25drapp), EC 3.5.4.26
   2,5-Diamino-6-(ribosylamino)-4-(3H)-pyrimidinone 5'-phosphate + H2O + H+ → 5-Amino-6-(5'-phosphoribosylamino)uracil + Ammonium  (cytosol)
   Genes: k141_44_40
   Rhea 21868, 21869; KEGG R03459; MetaNetX MNXR97435

130. 5-amino-6-(5-phosphoribosylamino)uracil reductase, EC 1.1.1.193
   5-Amino-6-(5'-phosphoribosylamino)uracil + H+ + Nicotinamide adenine dinucleotide phosphate - reduced → 5-Amino-6-(5'-phosphoribitylamino)uracil + Nicotinamide adenine dinucleotide phosphate  (cytosol)
   Genes: k141_44_40
   Rhea 17845, 17846; KEGG R03458; MetaNetX MNXR95898

131. Pyrimidine phosphatase, EC 3.1.3.-, 3.1.3.104
   5-Amino-6-(5'-phosphoribitylamino)uracil + H2O → 4-(1-D-Ribitylamino)-5-aminouracil + Phosphate  (cytosol)
   Genes: k141_100_40 or k141_168_6 or k141_170_45 or k141_44_41
   Rhea 25197, 25198; KEGG R07280; MetaNetX MNXR96145

132. GTP diphosphokinase, EC 2.7.6.5
   ATP + GTP → AMP + Guanosine 3'-diphosphate 5'-triphosphate + H+  (cytosol)
   Genes: k141_202_56 or k141_230_6
   Rhea 22088, 22089; KEGG R00429; MetaNetX MNXR100457

133. Guanosine 3'-diphosphate 5'-triphosphate 3'-diphosphatase, EC 3.1.7.2
   Guanosine 3'-diphosphate 5'-triphosphate + H2O → GTP + Diphosphate  (cytosol)
   Genes: k141_202_56 or k141_230_3
   Rhea 33055, 33056; MetaNetX MNXR100094

134. Guanosine-5'-triphosphate,3'-diphosphate diphosphatase, EC 3.6.1.11, 3.6.1.40
   Guanosine 3'-diphosphate 5'-triphosphate + H2O → H+ + Phosphate + Guanosine 3',5'-bis(diphosphate)  (cytosol)
   Genes: k141_146_21 or k141_170_15
   Rhea 13073, 13074; KEGG R03409; MetaNetX MNXR100099

135. Hydroxyethylthiazole kinase, EC 2.7.1.50
   4-Methyl-5-(2-hydroxyethyl)-thiazole + ATP → 4-Methyl-5-(2-phosphoethyl)-thiazole + ADP + H+  (cytosol)
   Genes: k141_233_94 or k141_44_50
   Rhea 24212, 24213; KEGG R04448; MetaNetX MNXR100611

136. Hydroxymethylpyrimidine kinase (ATP), EC 2.7.1.49
   4-Amino-5-hydroxymethyl-2-methylpyrimidine + ATP → 4-Amino-2-methyl-5-phosphomethylpyrimidine + ADP + H+  (cytosol)
   Genes: k141_233_93 or k141_34_1 or k141_42_30 or k141_54_5
   MetaNetX MNXR143164

137. Isochorismate synthase, EC 5.4.4.2
   Chorismate ⇌ Isochorismate  (cytosol)
   Genes: k141_114_7 or k141_190_12
   Rhea 18985, 18986; KEGG R01717; MetaNetX MNXR100784

138. Isochorismatase, EC 3.3.2.1
   H2O + Isochorismate → 2,3-Dihydro-2,3-dihydroxybenzoate + Pyruvate  (cytosol)
   Genes: k141_190_14
   Rhea 11112, 11113; KEGG R03037; MetaNetX MNXR100785

139. Lipoate-ATP adenylate transferase, EC 2.7.7.63, 6.3.1.20
   ATP + Lipoate + H+ → Lipoyl-AMP + Diphosphate  (cytosol)
   Genes: k141_82_43
   Rhea 12913, 12914; KEGG R07770; MetaNetX MNXR101081

140. Lipoyl-adenylate protein ligase
   Lipoyl-AMP → AMP + Lipoate (protein bound)  (cytosol)
   Genes: k141_82_43
   MetaNetX MNXR101080

141. L threonine kinase, EC 2.7.1.177
   ATP + L-Threonine → ADP + H+ + L-Threonine O-3-phosphate  (cytosol)
   Genes: k141_82_45
   Rhea 33707, 33708; KEGG R06531; MetaNetX MNXR101251

142. L threonine phosphate decarboxylase, EC 4.1.1.81
   H+ + L-Threonine O-3-phosphate → D-1-Aminopropan-2-ol O-phosphate + CO2  (cytosol)
   Genes: k141_233_20
   Rhea 11492, 11493; KEGG R06530; MetaNetX MNXR104843

143. 3-methyl-2-oxobutanoate hydroxymethyltransferase, EC 2.1.2.11
   3-Methyl-2-oxobutanoate + H2O + 5,10-Methylenetetrahydrofolate → 2-Dehydropantoate + 5,6,7,8-Tetrahydrofolate  (cytosol)
   Genes: k141_35_6
   Rhea 11824, 11825; KEGG R01226; MetaNetX MNXR101702

144. 2-dehydropantoate 2-reductase, EC 1.1.1.169
   2-Dehydropantoate + H+ + Nicotinamide adenine dinucleotide phosphate - reduced → Nicotinamide adenine dinucleotide phosphate + (R)-Pantoate  (cytosol)
   Genes: k141_170_11 or k141_44_51
   Rhea 16233, 16234; KEGG R02472; MetaNetX MNXR97779

145. NAD diphosphatase, EC 3.6.1.22, 3.6.1.9
   H2O + Nicotinamide adenine dinucleotide → AMP + 2 H+ + NMN  (cytosol)
   Genes: k141_218_12 or k141_54_7
   Rhea 11800, 11801; KEGG R00103; MetaNetX MNXR101861

146. Nicotinamide-nucleotide adenylyltransferase, EC 2.7.7.1, 2.7.7.18
   ATP + H+ + NMN → Nicotinamide adenine dinucleotide + Diphosphate  (cytosol)
   Genes: k141_190_59 or k141_82_47
   Rhea 21360, 21361; KEGG R00137; MetaNetX MNXR95841

147. Nicotinamide-nucleotide amidase, EC 3.5.1.42
   H2O + NMN → Ammonium + Nicotinate D-ribonucleotide  (cytosol)
   Genes: k141_102_65
   Rhea 12400, 12401; KEGG R02322; MetaNetX MNXR101969

148. NMN nucleosidase, EC 3.2.2.14
   H2O + NMN → H+ + Nicotinamide + Alpha-D-Ribose 5-phosphate  (cytosol)
   Genes: k141_190_71
   MetaNetX MNXR101971

149. Nicotinamidase, EC 3.5.1.19
   H2O + Nicotinamide → Nicotinate + Ammonium  (cytosol)
   Genes: k141_130_97 or k141_60_76
   Rhea 14545, 14546; KEGG R01268; MetaNetX MNXR101977

150. Nicotinic acid mononucleotide pyrophosphorylase, EC 6.3.4.21
   ATP + H2O + Nicotinate + 5-Phospho-alpha-D-ribose 1-diphosphate → ADP + Nicotinate D-ribonucleotide + Phosphate + Diphosphate  (cytosol)
   Genes: k141_15_23
   Rhea 36163, 36164; KEGG R01724; MetaNetX MNXR101909

151. NAD kinase, EC 2.7.1.23
   ATP + Nicotinamide adenine dinucleotide → ADP + H+ + Nicotinamide adenine dinucleotide phosphate  (cytosol)
   Genes: k141_102_17
   Rhea 18629, 18630; KEGG R00104; MetaNetX MNXR101882

152. NAD synthase (nh3), EC 6.3.1.5, 6.3.5.1
   ATP + Deamino-NAD+ + Ammonium → AMP + H+ + Nicotinamide adenine dinucleotide + Diphosphate  (cytosol)
   Genes: k141_130_69
   Rhea 21188, 21189; KEGG R00189; MetaNetX MNXR101897

153. Nmn hydrolysis, EC 3.1.3.-, 3.1.3.5
   H2O + NMN → Phosphate + N Ribosylnicotinamide  (extracellular space)
   Genes: k141_201_14
   Rhea 30815, 30816; KEGG R02323; MetaNetX MNXR101970

154. Pyridoxamine kinase, EC 2.7.1.35
   ATP + Pyridoxamine → ADP + H+ + Pyridoxamine 5'-phosphate  (cytosol)
   Genes: k141_34_1 or k141_42_30
   Rhea 25104, 25105; KEGG R02493; MetaNetX MNXR103357

155. Ribosylnicotinamide kinase, EC 2.7.1.22
   ATP + N Ribosylnicotinamide → ADP + H+ + NMN  (cytosol)
   Genes: k141_82_47
   Rhea 14017, 14018; KEGG R02324; MetaNetX MNXR104069

156. Thiamine kinase, EC 2.7.1.89
   ATP + Thiamin → ADP + H+ + Thiamin monophosphate  (cytosol)
   Genes: k141_13_133
   MetaNetX MNXR138875

157. Tyrosine lyase, EC 4.1.99.19
   S-Adenosyl-L-methionine + Nicotinamide adenine dinucleotide phosphate - reduced + L-Tyrosine → P-Cresol + 5'-Deoxyadenosine + Dehydroglycine + H+ + L-Methionine + Nicotinamide adenine dinucleotide phosphate  (cytosol)
   Genes: k141_218_18
   Rhea 26361, 26362; MetaNetX MNXR104993

158. Fe(III) reduction
   Flavin adenine dinucleotide reduced + 2 Iron (Fe3+) → Flavin adenine dinucleotide oxidized + 2 Fe2+ + 2 H+  (cytosol)
   Genes: k141_140_28
   Rhea 30155, 30156; MetaNetX MNXR99524

159. Iron-sulfur cluster repair
   [3Fe-4S] damaged iron-sulfur cluster + Fe2+ → [4Fe-4S] iron-sulfur cluster  (cytosol)
   Genes: k141_220_81
   MetaNetX MNXR99587

160. Iron-sulfur cluster damage (nitrous oxide, spontaneous)
   2 [4Fe-4S] iron-sulfur cluster + 2 H+ + 2 Nitric oxide → 2 [3Fe-4S] damaged iron-sulfur cluster + 2 Iron (Fe3+) + H2O + Nitrous oxide  (cytosol)
   Genes: none (spontaneous)
   MetaNetX MNXR99586

Genes: k141_13_105, k141_44_72, k141_198_13, k141_198_14, k141_82_61, k141_82_62, k141_227_43, k141_13_142, k141_13_143, k141_168_32, k141_45_23, k141_88_151, k141_13_133, k141_21_30, k141_146_72, k141_71_38, k141_140_19, k141_218_14, k141_44_40, k141_101_1, k141_35_9, k141_146_95, k141_40_31, k141_13_53, k141_49_18, k141_34_34, k141_143_104, k141_34_19, k141_147_104, k141_46_25, k141_49_28, k141_13_146, k141_190_15, k141_190_13, k141_230_47, k141_34_9, k141_35_88, k141_37_3, k141_53_40, k141_51_46, k141_168_33, k141_147_38, k141_51_42, k141_114_10, k141_130_15, k141_8_36, k141_100_21, k141_46_10, k141_44_47, k141_53_30, k141_15_3, k141_35_108, k141_140_8, k141_230_50, k141_44_109, k141_44_11, k141_88_96, k141_130_88, k141_35_39, k141_35_36, k141_170_11, k141_44_51, k141_227_30, k141_44_46, k141_212_31, k141_130_108, k141_143_65, k141_190_1, k141_140_28, k141_201_15, k141_201_16, k141_103_13, k141_34_14, k141_44_100, k141_60_84, k141_220_81, k141_35_112, k141_147_44, k141_15_29, k141_227_48, k141_202_56, k141_230_6, k141_230_3, k141_102_58, k141_13_51, k141_190_90, k141_90_1, k141_227_29, k141_147_6, k141_202_17, k141_92_19, k141_42_13, k141_14_18, k141_143_96, k141_114_121, k141_227_60, k141_146_21, k141_170_15, k141_44_54, k141_233_94, k141_44_50, k141_170_38, k141_233_93, k141_34_1, k141_42_30, k141_54_5, k141_114_7, k141_190_12, k141_190_14, k141_143_26, k141_202_12, k141_82_43, k141_82_45, k141_146_35, k141_102_113, k141_102_114, k141_35_6, k141_218_12, k141_54_7, k141_102_17, k141_130_69, k141_15_23, k141_190_59, k141_82_47, k141_102_65, k141_190_71, k141_201_14, k141_130_97, k141_60_76, k141_35_31, k141_149_5, k141_71_2, k141_140_27, k141_140_21, k141_143_43, k141_114_8, k141_35_7, k141_42_28, k141_35_84, k141_146_85, k141_61_17, k141_143_49, k141_51_51, k141_100_40, k141_168_6, k141_170_45, k141_44_41, k141_41_2, k141_103_3, k141_202_45, k141_13_49, k141_140_34, k141_202_40, k141_140_12, k141_190_84, k141_61_1, k141_42_4, k141_190_5, k141_103_14, k141_114_120, k141_114_9, k141_45_31, k141_114_12, k141_35_99, k141_114_11, k141_143_103, k141_233_20, k141_100_22, k141_130_9, k141_146_50, k141_218_18, k141_44_43, k141_218_16, k141_44_49, k141_218_19, k141_218_17, k141_218_15, k141_170_36, k141_170_37, k141_218_11